A KEGG organism pathway
Organism: Staphylococcus aureus 04-02981 (MRSA) (Prokaryotes > Bacteria > Bacilli > Staphylococcus) (part 3 of 6)
Projected from a reference pathway through KEGG orthologs, so not all of it need apply to this organism.

## Reaction sequence 33 (genes listed for only part of it)
(2) Malonyl-CoA <=> Malonyl-[acyl-carrier protein]. Malonyl-CoA + Acyl-carrier protein <=> CoA + Malonyl-[acyl-carrier protein] (R01626, EC 2.3.1.39). Catalysed by [acyl-carrier-protein] S-malonyltransferase: fabD (SA2981_1188).
(3) From the substrate of step 1: Acetyl-CoA <=> Acetyl-[acyl-carrier protein]. Reaction R01624. No gene is listed for this step.
(4) Acetyl-[acyl-carrier protein] + Malonyl-[acyl-carrier protein] <=> Acetoacetyl-[acp]. Reaction R04355 (SA2981_0939), as in step 1 of reaction sequence 1.
* Alternative to steps 3-4: Acetyl-CoA + Malonyl-[acyl-carrier protein] <=> Acetoacetyl-[acp]. Acetyl-CoA + Malonyl-[acyl-carrier protein] <=> Acetoacetyl-[acp] + CoA + CO2 (R10707, EC 2.3.1.180). Catalysed by 3-oxoacyl-[acyl-carrier-protein] synthase III: SA2981_0938.

## Reaction sequence 34
(1) UDP-N-acetyl-alpha-D-glucosamine <=> UDP-2-acetamido-2,6-dideoxy-beta-L-arabino-hexos-4-ulose. UDP-N-acetyl-alpha-D-glucosamine <=> UDP-2-acetamido-2,6-dideoxy-beta-L-arabino-hexos-4-ulose + H2O (R09697, EC 4.2.1.115). Catalysed by UDP-N-acetylglucosamine 4,6-dehydratase: capE (SA2981_0154).
(2) UDP-2-acetamido-2,6-dideoxy-beta-L-arabino-hexos-4-ulose <=> UDP-2-acetamido-2,6-dideoxy-beta-L-lyxo-4-hexulose (R12553, EC 1.1.1.367). Catalysed by UDP-2-acetamido-2,6-beta-L-arabino-hexul-4-ose reductase: capF (SA2981_0155).
(3) UDP-2-acetamido-2,6-dideoxy-beta-L-lyxo-4-hexulose <=> UDP-2-acetamido-2,6-dideoxy-beta-L-talose. UDP-2-acetamido-2,6-dideoxy-beta-L-lyxo-4-hexulose + NADPH + H+ <=> UDP-2-acetamido-2,6-dideoxy-beta-L-talose + NADP+ (R12552, EC 1.1.1.367). Catalysed by UDP-2-acetamido-2,6-beta-L-arabino-hexul-4-ose reductase: capF.
(4) UDP-2-acetamido-2,6-dideoxy-beta-L-talose <=> UDP-N-acetyl-beta-L-fucosamine (R10676, EC 5.1.3.28). Catalysed by UDP-N-acetyl-L-fucosamine synthase: capG (SA2981_0156).

## Reaction sequence 35
(1) L-Ornithine <=> L-Glutamate 5-semialdehyde. L-Ornithine + 2-Oxoglutarate <=> L-Glutamate 5-semialdehyde + L-Glutamate (R00667, EC 2.6.1.13). Catalysed by ornithine--oxo-acid transaminase: SA2981_0186, rocD (SA2981_0912).
(2) L-Glutamate 5-semialdehyde <=> (S)-1-Pyrroline-5-carboxylate. L-Glutamate 5-semialdehyde <=> (S)-1-Pyrroline-5-carboxylate + H2O (R03314). Non-enzymatic.
(3) (S)-1-Pyrroline-5-carboxylate <=> L-Proline. L-Proline + NAD+ <=> (S)-1-Pyrroline-5-carboxylate + NADH + H+ (R01248, EC 1.5.1.2). Catalysed by pyrroline-5-carboxylate reductase: SA2981_1460. Alternatively: L-Proline + NADP+ <=> (S)-1-Pyrroline-5-carboxylate + NADPH + H+ (R01251, EC 1.5.1.2). Catalysed by pyrroline-5-carboxylate reductase: SA2981_1460.
(4) L-Proline <=> (S)-1-Pyrroline-5-carboxylate. L-Proline + Quinone <=> (S)-1-Pyrroline-5-carboxylate + Hydroquinone (R01253, EC 1.5.5.2). Catalysed by proline dehydrogenase: SA2981_1722.

## Reaction sequence 36
(1) 5-(2-Hydroxyethyl)-4-methylthiazole <=> 4-Methyl-5-(2-phosphooxyethyl)thiazole. ATP + 5-(2-Hydroxyethyl)-4-methylthiazole <=> ADP + 4-Methyl-5-(2-phosphooxyethyl)thiazole (R04448, EC 2.7.1.50). Catalysed by hydroxyethylthiazole kinase: thiM (SA2981_2033).
(2) New starting compound: 4-Amino-5-hydroxymethyl-2-methylpyrimidine <=> 4-Amino-2-methyl-5-(phosphooxymethyl)pyrimidine. ATP + 4-Amino-5-hydroxymethyl-2-methylpyrimidine <=> ADP + 4-Amino-2-methyl-5-(phosphooxymethyl)pyrimidine (R03471, EC 2.7.1.49). Catalysed by hydroxymethylpyrimidine/phosphomethylpyrimidine kinase: thiD (SA2981_2034).
(3) 4-Amino-2-methyl-5-(phosphooxymethyl)pyrimidine <=> 4-Amino-5-hydroxymethyl-2-methylpyrimidine diphosphate. ATP + 4-Amino-2-methyl-5-(phosphooxymethyl)pyrimidine <=> ADP + 4-Amino-5-hydroxymethyl-2-methylpyrimidine diphosphate (R04509, EC 2.7.4.7). Catalysed by hydroxymethylpyrimidine/phosphomethylpyrimidine kinase: thiD.
(4) 4-Amino-5-hydroxymethyl-2-methylpyrimidine diphosphate + 4-Methyl-5-(2-phosphooxyethyl)thiazole <=> Thiamin monophosphate. 4-Amino-5-hydroxymethyl-2-methylpyrimidine diphosphate + 4-Methyl-5-(2-phosphooxyethyl)thiazole <=> Diphosphate + Thiamin monophosphate (R03223, EC 2.5.1.3). Catalysed by thiamine-phosphate pyrophosphorylase: thiE (SA2981_2032).

## Reaction sequence 37
(1) Dimethylallyl diphosphate + Isopentenyl diphosphate <=> Geranyl diphosphate. Dimethylallyl diphosphate + Isopentenyl diphosphate <=> Diphosphate + Geranyl diphosphate (R01658, EC 2.5.1.1). Catalysed by geranylgeranyl diphosphate synthase, type II: ispA (SA2981_1480).
(2) Geranyl diphosphate + Isopentenyl diphosphate <=> trans,trans-Farnesyl diphosphate. Geranyl diphosphate + Isopentenyl diphosphate <=> Diphosphate + trans,trans-Farnesyl diphosphate (R02003, EC 2.5.1.10). Catalysed by geranylgeranyl diphosphate synthase, type II: ispA.
(3) trans,trans-Farnesyl diphosphate + Isopentenyl diphosphate <=> Geranylgeranyl diphosphate. trans,trans-Farnesyl diphosphate + Isopentenyl diphosphate <=> Diphosphate + Geranylgeranyl diphosphate (R02061, EC 2.5.1.29). Catalysed by geranylgeranyl diphosphate synthase, type II: ispA.

## Reaction sequence 38
(1) alpha-D-Glucose <=> alpha-D-Glucose 6-phosphate. Reaction R01786 (glcK), as in step 1 of reaction sequence 7.
(2) alpha-D-Glucose 6-phosphate <=> D-Glucose 1-phosphate. D-Glucose 1-phosphate <=> alpha-D-Glucose 6-phosphate (R00959, EC 5.4.2.2). Catalysed by phosphoglucomutase: SA2981_2427.
(3) D-Glucose 1-phosphate <=> UDP-glucose. UTP + D-Glucose 1-phosphate <=> Diphosphate + UDP-glucose (R00289, EC 2.7.7.9). Catalysed by UTP--glucose-1-phosphate uridylyltransferase: gtaB (SA2981_2436).

## Reaction sequence 39
(1) Choline <=> Betaine aldehyde. Choline + Acceptor <=> Betaine aldehyde + Reduced acceptor (R01025, EC 1.1.99.1). Catalysed by choline dehydrogenase: betA (SA2981_2550).
(2) Betaine aldehyde <=> Betaine. Betaine aldehyde + NAD+ + H2O <=> Betaine + NADH + 2 H+ (R02565, EC 1.2.1.8). Catalysed by betaine-aldehyde dehydrogenase: gbsA (SA2981_2551). Alternatively: Betaine aldehyde + NADP+ + H2O <=> Betaine + NADPH + 2 H+ (R02566, EC 1.2.1.8). Catalysed by betaine-aldehyde dehydrogenase: gbsA.

## Reaction sequence 40
(1) Pyruvate + Thiamin diphosphate => 2-(alpha-Hydroxyethyl)thiamine diphosphate. Pyruvate + Thiamin diphosphate <=> 2-(alpha-Hydroxyethyl)thiamine diphosphate + CO2 (R00014, EC 1.2.4.1, 2.2.1.6). Catalysed by pyruvate dehydrogenase E1 component subunit alpha: pdhA (SA2981_1050); pyruvate dehydrogenase E1 component subunit beta: pdhB (SA2981_1051); acetolactate synthase I/II/III large subunit: ilvB, alsS; acetolactate synthase I/III small subunit: SA2981_1996.
(2) 2-(alpha-Hydroxyethyl)thiamine diphosphate + Enzyme N6-(lipoyl)lysine <=> [Dihydrolipoyllysine-residue acetyltransferase] S-acetyldihydrolipoyllysine + Thiamin diphosphate (R03270, EC 1.2.4.1). Catalysed by pyruvate dehydrogenase E1 component subunit alpha: pdhA; pyruvate dehydrogenase E1 component subunit beta: pdhB.
(3) [Dihydrolipoyllysine-residue acetyltransferase] S-acetyldihydrolipoyllysine => Acetyl-CoA + Enzyme N6-(dihydrolipoyl)lysine. Acetyl-CoA + Enzyme N6-(dihydrolipoyl)lysine <=> CoA + [Dihydrolipoyllysine-residue acetyltransferase] S-acetyldihydrolipoyllysine (R02569, EC 2.3.1.12). Catalysed by pyruvate dehydrogenase E2 component (dihydrolipoyllysine-residue acetyltransferase): pdhC (SA2981_1052).
* Alternative to steps 1-3: Pyruvate <=> Acetyl-CoA. Pyruvate + CoA + NAD+ <=> Acetyl-CoA + CO2 + NADH + H+ (R00209, EC 1.2.1.104). Catalysed by pyruvate dehydrogenase E1 component subunit alpha: pdhA; pyruvate dehydrogenase E1 component subunit beta: pdhB; dihydrolipoyl dehydrogenase: pdhD, SA2981_1477; pyruvate dehydrogenase E2 component (dihydrolipoyllysine-residue acetyltransferase): pdhC. Alternatively: 2 Reduced ferredoxin + Acetyl-CoA + CO2 + 2 H+ <=> 2 Oxidized ferredoxin + Pyruvate + CoA (R01196, EC 1.2.7.11). Catalysed by 2-oxoglutarate/2-oxoacid ferredoxin oxidoreductase subunit alpha: SA2981_1247; 2-oxoglutarate/2-oxoacid ferredoxin oxidoreductase subunit beta: SA2981_1248.
(4) Enzyme N6-(dihydrolipoyl)lysine <=> Enzyme N6-(lipoyl)lysine. Reaction R07618 (pdhD, SA2981_1477), as in step 6 of reaction sequence 2.

## Reaction sequence 41
(1) Carbamoyl phosphate + L-Ornithine <=> L-Citrulline. Carbamoyl phosphate + L-Ornithine <=> Orthophosphate + L-Citrulline (R01398, EC 2.1.3.3). Catalysed by ornithine carbamoyltransferase: argF (SA2981_1125), arcB (SA2981_2573).
(2) L-Citrulline + L-Aspartate <=> N-(L-Arginino)succinate. ATP + L-Citrulline + L-Aspartate <=> AMP + Diphosphate + N-(L-Arginino)succinate (R01954, EC 6.3.4.5). Catalysed by argininosuccinate synthase: argG (SA2981_0916).
(3) N-(L-Arginino)succinate <=> L-Arginine + Fumarate. N-(L-Arginino)succinate <=> Fumarate + L-Arginine (R01086, EC 4.3.2.1). Catalysed by argininosuccinate lyase: argH (SA2981_0915).

## Reaction sequence 42
(1) L-Ornithine <=> D-Ornithine (R00672, EC 5.1.1.12). Catalysed by ornithine racemase: SA2981_2116.
(2) D-Ornithine + Citrate <=> N5-Citryl-D-ornithine. D-Ornithine + Citrate + ATP <=> N5-Citryl-D-ornithine + AMP + Diphosphate (R12353, EC 6.3.2.58). Catalysed by D-ornithine---citrate ligase: SA2981_2119.
(3) N5-Citryl-D-ornithine + Citrate <=> Staphyloferrin A. N5-Citryl-D-ornithine + Citrate + ATP <=> Staphyloferrin A + AMP + Diphosphate (R12354, EC 6.3.2.57). Catalysed by staphyloferrin A synthase: SA2981_2117.

## Reaction sequence 43
(1) Octanoyl-[acp] <=> [Glycine cleavage system H]-N6-octanoyl-L-lysine. Octanoyl-[acp] + Glycine cleavage system H <=> [Glycine cleavage system H]-N6-octanoyl-L-lysine + Acyl-carrier protein (R12428, EC 2.3.1.181). Catalysed by lipoyl(octanoyl) transferase: SA2981_1491.
(2) [Glycine cleavage system H]-N6-octanoyl-L-lysine <=> Dihydrolipoylprotein. [Glycine cleavage system H]-N6-octanoyl-L-lysine + [Fe-S] cluster scaffold protein carrying a [4Fe-4S]2+ cluster + 2 S-Adenosyl-L-methionine + 2 Reduced [2Fe-2S] ferredoxin + 8 H+ <=> Dihydrolipoylprotein + [Fe-S] cluster scaffold protein + 2 Hydrogen sulfide + 4 Fe2+ + 2 L-Methionine + 2 5'-Deoxyadenosine + 2 Oxidized [2Fe-2S] ferredoxin (R12424, EC 2.8.1.8). Catalysed by lipoyl synthase: lipA (SA2981_0879).
(3) Dihydrolipoylprotein <=> Enzyme N6-(dihydrolipoyl)lysine. Dihydrolipoylprotein + Lipoyl-carrier protein E2 <=> Glycine cleavage system H + Enzyme N6-(dihydrolipoyl)lysine (R12432, EC 2.3.1.204). Catalysed by lipoyl-[GcvH]:protein N-lipoyltransferase: SA2981_0566.

## Reaction sequence 44
(1) L-Histidine <=> D-Histidine (R12313, EC 5.1.1.24). Catalysed by histidine racemase: SA2981_2407.
(2) D-Histidine <=> (2S)-2-Amino-4-{[(1R)-1-carboxy-2-(1H-imidazol-4-yl)ethyl]amino}butanoate. S-Adenosyl-L-methionine + D-Histidine <=> (2S)-2-Amino-4-{[(1R)-1-carboxy-2-(1H-imidazol-4-yl)ethyl]amino}butanoate + 5'-Methylthioadenosine (R12341, EC 2.5.1.152). Catalysed by histidine 2-aminobutanoyltransferase: SA2981_2406.
(3) (2S)-2-Amino-4-{[(1R)-1-carboxy-2-(1H-imidazol-4-yl)ethyl]amino}butanoate <=> Staphylopine. Staphylopine + NADP+ + H2O <=> (2S)-2-Amino-4-{[(1R)-1-carboxy-2-(1H-imidazol-4-yl)ethyl]amino}butanoate + Pyruvate + NADPH + H+ (R12237, EC 1.5.1.52). Catalysed by staphylopine/pseudopaline/yersinopine dehydrogenase: SA2981_2405.

## Reaction sequence 45
(1) L-Serine <=> O-Acetyl-L-serine. L-Serine + Acetyl-CoA <=> O-Acetyl-L-serine + CoA (R00586, EC 2.3.1.30). Catalysed by serine O-acetyltransferase: cysE (SA2981_0504).
(2) O-Acetyl-L-serine + Hydrogen sulfide <=> L-Cysteine. O-Acetyl-L-serine + Hydrogen sulfide <=> L-Cysteine + Acetate (R00897, EC 2.5.1.47). Catalysed by cysteine synthase: sbnA, cysK (SA2981_0488).

## Reaction sequence 46
(1) Acetyl-CoA <=> Acetyl phosphate. Acetyl-CoA + Orthophosphate <=> CoA + Acetyl phosphate (R00230, EC 2.3.1.8). Catalysed by phosphate acetyltransferase: pta (SA2981_0565).
(2) Acetyl phosphate <=> Acetate. ATP + Acetate <=> ADP + Acetyl phosphate (R00315, EC 2.7.2.1). Catalysed by acetate kinase: ackA (SA2981_1669).

## Reaction sequence 47
(1) UDP-N-acetyl-alpha-D-glucosamine <=> UDP-N-acetyl-D-mannosamine (R00420, EC 5.1.3.14). Catalysed by UDP-N-acetylglucosamine 2-epimerase (non-hydrolysing): SA2981_0165, mnaA (SA2981_2051).
(2) UDP-N-acetyl-D-mannosamine <=> UDP-N-acetyl-D-mannosaminouronate. UDP-N-acetyl-D-mannosamine + 2 NAD+ + H2O <=> UDP-N-acetyl-D-mannosaminouronate + 2 NADH + 2 H+ (R03317, EC 1.1.1.336). Catalysed by UDP-N-acetyl-D-mannosaminuronic acid dehydrogenase: capO (SA2981_0164).

## Reaction sequence 48 (genes listed for only part of it)
(1) 5-Phospho-alpha-D-ribose 1-diphosphate <=> 1-(5-Phospho-D-ribosyl)-ATP. 1-(5-Phospho-D-ribosyl)-ATP + Diphosphate <=> ATP + 5-Phospho-alpha-D-ribose 1-diphosphate (R01071, EC 2.4.2.17). Catalysed by ATP phosphoribosyltransferase: hisG (SA2981_2619).
(2) 1-(5-Phospho-D-ribosyl)-ATP <=> Phosphoribosyl-AMP. 1-(5-Phospho-D-ribosyl)-ATP + H2O <=> Phosphoribosyl-AMP + Diphosphate (R04035, EC 3.6.1.31). Catalysed by phosphoribosyl-AMP cyclohydrolase / phosphoribosyl-ATP pyrophosphohydrolase: hisI (SA2981_2612).
(3) Phosphoribosyl-AMP <=> 5-(5-Phospho-D-ribosylaminoformimino)-1-(5-phosphoribosyl)-imidazole-4-carboxamide. Phosphoribosyl-AMP + H2O <=> 5-(5-Phospho-D-ribosylaminoformimino)-1-(5-phosphoribosyl)-imidazole-4-carboxamide (R04037, EC 3.5.4.19). Catalysed by phosphoribosyl-AMP cyclohydrolase / phosphoribosyl-ATP pyrophosphohydrolase: hisI.
(4) 5-(5-Phospho-D-ribosylaminoformimino)-1-(5-phosphoribosyl)-imidazole-4-carboxamide <=> N-(5'-Phospho-D-1'-ribulosylformimino)-5-amino-1-(5''-phospho-D-ribosyl)-4-imidazolecarboxamide (R04640, EC 5.3.1.16). Catalysed by phosphoribosylformimino-5-aminoimidazole carboxamide ribotide isomerase: SA2981_2614.
(5) N-(5'-Phospho-D-1'-ribulosylformimino)-5-amino-1-(5''-phospho-D-ribosyl)-4-imidazolecarboxamide <=> D-erythro-1-(Imidazol-4-yl)glycerol 3-phosphate. N-(5'-Phospho-D-1'-ribulosylformimino)-5-amino-1-(5''-phospho-D-ribosyl)-4-imidazolecarboxamide + L-Glutamine <=> D-erythro-1-(Imidazol-4-yl)glycerol 3-phosphate + 1-(5'-Phosphoribosyl)-5-amino-4-imidazolecarboxamide + L-Glutamate (R04558, EC 4.3.2.10). Catalysed by imidazole glycerol-phosphate synthase subunit HisF: hisF (SA2981_2613); imidazole glycerol-phosphate synthase subunit HisH: hisH (SA2981_2615).
(6) D-erythro-1-(Imidazol-4-yl)glycerol 3-phosphate <=> 3-(Imidazol-4-yl)-2-oxopropyl phosphate. D-erythro-1-(Imidazol-4-yl)glycerol 3-phosphate <=> 3-(Imidazol-4-yl)-2-oxopropyl phosphate + H2O (R03457, EC 4.2.1.19). Catalysed by imidazoleglycerol-phosphate dehydratase: hisB (SA2981_2616).
(7) 3-(Imidazol-4-yl)-2-oxopropyl phosphate <=> L-Histidinol phosphate. L-Histidinol phosphate + 2-Oxoglutarate <=> 3-(Imidazol-4-yl)-2-oxopropyl phosphate + L-Glutamate (R03243, EC 2.6.1.9). Catalysed by histidinol-phosphate aminotransferase: SA2981_0701, SA2981_2617.
(8) L-Histidinol phosphate <=> L-Histidinol. Reaction R03013. No gene is listed for this step.
(9) L-Histidinol <=> L-Histidinal. L-Histidinol + NAD+ <=> L-Histidinal + NADH + H+ (R03012, EC 1.1.1.23). Catalysed by histidinol dehydrogenase: SA2981_2618.
(10) L-Histidinal <=> L-Histidine. L-Histidinal + H2O + NAD+ <=> L-Histidine + NADH + H+ (R01163, EC 1.1.1.23). Catalysed by histidinol dehydrogenase: SA2981_2618.

## Reaction sequence 49 (genes listed for only part of it)
(1) L-Glutamate <=> L-Glutamyl-tRNA(Glu). tRNA(Glu) + L-Glutamate + ATP <=> L-Glutamyl-tRNA(Glu) + Diphosphate + AMP (R05578, EC 6.1.1.24). Catalysed by nondiscriminating glutamyl-tRNA synthetase: gltX (SA2981_0503).
(2) L-Glutamyl-tRNA(Glu) <=> (S)-4-Amino-5-oxopentanoate. Reaction R04109 (hemA), as in step 1 of reaction sequence 12.
(3) (S)-4-Amino-5-oxopentanoate <=> 5-Aminolevulinate. Reaction R02272 (hemL, gsaB), as in step 2 of reaction sequence 12.
(4) 5-Aminolevulinate <=> Porphobilinogen. Reaction R00036 (hemB), as in step 3 of reaction sequence 12.
(5) Porphobilinogen <=> Hydroxymethylbilane. Reaction R00084 (hemC), as in step 4 of reaction sequence 12.
(6) Hydroxymethylbilane <=> Uroporphyrinogen III. Reaction R03165 (hemD), as in step 5 of reaction sequence 12.
(7) Uroporphyrinogen III <=> Coproporphyrinogen III. Reaction R03197 (hemE), as in step 6 of reaction sequence 12.
(8) Coproporphyrinogen III <=> Protoporphyrinogen IX. Reaction R03220 or R06895. No gene is listed for this step.
(9) Protoporphyrinogen IX <=> Protoporphyrin. Protoporphyrinogen IX + 3 Oxygen <=> Protoporphyrin + 3 Hydrogen peroxide (R03222, EC 1.3.3.4). Catalysed by protoporphyrinogen/coproporphyrinogen III oxidase: hemY.
(10) Protoporphyrin <=> Heme. Protoporphyrin + Fe2+ <=> Heme + 2 H+ (R00310, EC 4.98.1.1). Catalysed by protoporphyrin/coproporphyrin ferrochelatase: hemH.

## Reaction sequence 50 (genes listed for only part of it)
(1) L-Aspartate <=> 4-Phospho-L-aspartate. Reaction R00480 (SA2981_1282, lysC), as in step 1 of reaction sequence 8.
(2) 4-Phospho-L-aspartate <=> L-Aspartate 4-semialdehyde. Reaction R02291 (asd), as in step 2 of reaction sequence 8.
(3) L-Aspartate 4-semialdehyde <=> (2S,4S)-4-Hydroxy-2,3,4,5-tetrahydrodipicolinate. L-Aspartate 4-semialdehyde + Pyruvate <=> (2S,4S)-4-Hydroxy-2,3,4,5-tetrahydrodipicolinate + H2O (R10147, EC 4.3.3.7). Catalysed by 4-hydroxy-tetrahydrodipicolinate synthase: dapA (SA2981_1349).
(4) (2S,4S)-4-Hydroxy-2,3,4,5-tetrahydrodipicolinate <=> 2,3,4,5-Tetrahydrodipicolinate. 2,3,4,5-Tetrahydrodipicolinate + NAD+ + H2O <=> (2S,4S)-4-Hydroxy-2,3,4,5-tetrahydrodipicolinate + NADH + H+ (R04198, EC 1.17.1.8). Catalysed by 4-hydroxy-tetrahydrodipicolinate reductase: dapB (SA2981_1350). Alternatively: 2,3,4,5-Tetrahydrodipicolinate + NADP+ + H2O <=> (2S,4S)-4-Hydroxy-2,3,4,5-tetrahydrodipicolinate + NADPH + H+ (R04199, EC 1.17.1.8). Catalysed by 4-hydroxy-tetrahydrodipicolinate reductase: dapB.
(5) 2,3,4,5-Tetrahydrodipicolinate <=> N-Acetyl-L-2-amino-6-oxopimelate. 2,3,4,5-Tetrahydrodipicolinate + Acetyl-CoA + H2O <=> N-Acetyl-L-2-amino-6-oxopimelate + CoA (R04364, EC 2.3.1.89). Catalysed by tetrahydrodipicolinate N-acetyltransferase: dapD (SA2981_1351).
(6) N-Acetyl-L-2-amino-6-oxopimelate <=> N6-Acetyl-LL-2,6-diaminoheptanedioate. N6-Acetyl-LL-2,6-diaminoheptanedioate + 2-Oxoglutarate <=> N-Acetyl-L-2-amino-6-oxopimelate + L-Glutamate (R04467, EC 2.6.1.-). Catalysed by aminotransferase: SA2981_1004.
(7) N6-Acetyl-LL-2,6-diaminoheptanedioate <=> LL-2,6-Diaminoheptanedioate. Reaction R02733. No gene is listed for this step.
(8) LL-2,6-Diaminoheptanedioate <=> meso-2,6-Diaminoheptanedioate. Reaction R02735. No gene is listed for this step.
(9) meso-2,6-Diaminoheptanedioate <=> L-Lysine. meso-2,6-Diaminoheptanedioate <=> L-Lysine + CO2 (R00451, EC 4.1.1.20). Catalysed by diaminopimelate decarboxylase: lysA (SA2981_1354).

## Reaction sequence 51 (genes listed for only part of it)
(1) Malonyl-[acyl-carrier protein] <=> Malonyl-[acp] methyl ester. Reaction R09543. No gene is listed for this step.
(2) Malonyl-[acp] methyl ester <=> 3-Ketoglutaryl-[acp] methyl ester. Malonyl-[acp] methyl ester + Malonyl-[acyl-carrier protein] <=> 3-Ketoglutaryl-[acp] methyl ester + CO2 + Acyl-carrier protein (R10115, EC 2.3.1.179). Catalysed by 3-oxoacyl-[acyl-carrier-protein] synthase II: SA2981_0939.
(3) 3-Ketoglutaryl-[acp] methyl ester <=> 3-Hydroxyglutaryl-[acp] methyl ester. 3-Ketoglutaryl-[acp] methyl ester + NADPH + H+ <=> 3-Hydroxyglutaryl-[acp] methyl ester + NADP+ (R10116, EC 1.1.1.100). Catalysed by 3-oxoacyl-[acyl-carrier protein] reductase: fabG, SA2981_1238.
(4) 3-Hydroxyglutaryl-[acp] methyl ester <=> Enoylglutaryl-[acp] methyl ester. 3-Hydroxyglutaryl-[acp] methyl ester <=> Enoylglutaryl-[acp] methyl ester + H2O (R10117, EC 4.2.1.59). Catalysed by 3-hydroxyacyl-[acyl-carrier-protein] dehydratase: SA2981_2039.
(5) Enoylglutaryl-[acp] methyl ester <=> Glutaryl-[acp] methyl ester. Enoylglutaryl-[acp] methyl ester + NADPH + H+ <=> Glutaryl-[acp] methyl ester + NADP+ (R10118, EC 1.3.1.10). Catalysed by enoyl-[acyl-carrier protein] reductase I: fabI.
(6) Glutaryl-[acp] methyl ester <=> 3-Ketopimeloyl-[acp] methyl ester. Glutaryl-[acp] methyl ester + Malonyl-[acyl-carrier protein] <=> 3-Ketopimeloyl-[acp] methyl ester + CO2 + Acyl-carrier protein (R10119, EC 2.3.1.179). Catalysed by 3-oxoacyl-[acyl-carrier-protein] synthase II: SA2981_0939.
(7) 3-Ketopimeloyl-[acp] methyl ester <=> 3-Hydroxypimeloyl-[acp] methyl ester. 3-Ketopimeloyl-[acp] methyl ester + NADPH + H+ <=> 3-Hydroxypimeloyl-[acp] methyl ester + NADP+ (R10120, EC 1.1.1.100). Catalysed by 3-oxoacyl-[acyl-carrier protein] reductase: fabG, SA2981_1238.
(8) 3-Hydroxypimeloyl-[acp] methyl ester <=> Enoylpimeloyl-[acp] methyl ester. 3-Hydroxypimeloyl-[acp] methyl ester <=> Enoylpimeloyl-[acp] methyl ester + H2O (R10121, EC 4.2.1.59). Catalysed by 3-hydroxyacyl-[acyl-carrier-protein] dehydratase: SA2981_2039.
(9) Enoylpimeloyl-[acp] methyl ester <=> Pimeloyl-[acyl-carrier protein] methyl ester. Enoylpimeloyl-[acp] methyl ester + NADPH + H+ <=> Pimeloyl-[acyl-carrier protein] methyl ester + NADP+ (R10122, EC 1.3.1.10). Catalysed by enoyl-[acyl-carrier protein] reductase I: fabI.
(10) Pimeloyl-[acyl-carrier protein] methyl ester <=> Pimeloyl-[acyl-carrier protein]. Reaction R09725. No gene is listed for this step.

## Reaction sequence 52 (genes listed for only part of it)
(1) L-Glutamyl-tRNA(Glu) <=> (S)-4-Amino-5-oxopentanoate. Reaction R04109 (hemA), as in step 1 of reaction sequence 12.
(2) (S)-4-Amino-5-oxopentanoate <=> 5-Aminolevulinate. Reaction R02272 (hemL, gsaB), as in step 2 of reaction sequence 12.
(3) 5-Aminolevulinate <=> Porphobilinogen. Reaction R00036 (hemB), as in step 3 of reaction sequence 12.
(4) Porphobilinogen <=> Hydroxymethylbilane. Reaction R00084 (hemC), as in step 4 of reaction sequence 12.
(5) Hydroxymethylbilane <=> Uroporphyrinogen III. Reaction R03165 (hemD), as in step 5 of reaction sequence 12.
(6) Uroporphyrinogen III <=> Precorrin 2. 2 S-Adenosyl-L-methionine + Uroporphyrinogen III <=> 2 S-Adenosyl-L-homocysteine + Precorrin 2 (R03194, EC 2.1.1.107). Catalysed by uroporphyrin-III C-methyltransferase: nasF (SA2981_2335).
(7) Precorrin 2 <=> Sirohydrochlorin. Precorrin 2 + NAD+ <=> Sirohydrochlorin + NADH + H+ (R03947, EC 1.3.1.76). Catalysed by precorrin-2 dehydrogenase: SA2981_2557.
(8) Sirohydrochlorin <=> Siroheme. Reaction R02864. No gene is listed for this step.

## Reaction sequence 53
(1) L-Glutamine <=> Carbamoyl phosphate. 2 ATP + L-Glutamine + HCO3- + H2O <=> 2 ADP + Orthophosphate + L-Glutamate + Carbamoyl phosphate (R00575, EC 6.3.5.5). Catalysed by carbamoyl-phosphate synthase large subunit: pyrAB (SA2981_1161); carbamoyl-phosphate synthase small subunit: pyrAA (SA2981_1160).
(2) Carbamoyl phosphate <=> N-Carbamoyl-L-aspartate. Carbamoyl phosphate + L-Aspartate <=> Orthophosphate + N-Carbamoyl-L-aspartate (R01397, EC 2.1.3.2). Catalysed by aspartate carbamoyltransferase catalytic subunit: pyrB (SA2981_1158).
(3) N-Carbamoyl-L-aspartate <=> (S)-Dihydroorotate. (S)-Dihydroorotate + H2O <=> N-Carbamoyl-L-aspartate (R01993, EC 3.5.2.3). Catalysed by dihydroorotase: pyrC (SA2981_1159).
(4) (S)-Dihydroorotate <=> Orotate. (S)-Dihydroorotate + Fumarate <=> Orotate + Succinate (R01867, EC 1.3.98.1). Catalysed by dihydroorotate dehydrogenase (fumarate): SA2981_2527.
(5) Orotate + 5-Phospho-alpha-D-ribose 1-diphosphate <=> Orotidine 5'-phosphate. Orotidine 5'-phosphate + Diphosphate <=> Orotate + 5-Phospho-alpha-D-ribose 1-diphosphate (R01870, EC 2.4.2.10). Catalysed by orotate phosphoribosyltransferase: pyrE (SA2981_1163).
(6) Orotidine 5'-phosphate <=> UMP. Orotidine 5'-phosphate <=> UMP + CO2 (R00965, EC 4.1.1.23). Catalysed by orotidine-5'-phosphate decarboxylase: pyrF (SA2981_1162).

## Reaction sequence 54 (genes listed for only part of it)
(1) Acetyl-CoA <=> Acetoacetyl-CoA. 2 Acetyl-CoA <=> CoA + Acetoacetyl-CoA (R00238, EC 2.3.1.16, 2.3.1.9). Catalysed by acetyl-CoA C-acetyltransferase: 3-ketoacyl-CoA thiolase (SA2981_0352), vraB (SA2981_0553); acetyl-CoA acyltransferase: SA2981_0231.
(2) Acetoacetyl-CoA + Acetyl-CoA <=> (S)-3-Hydroxy-3-methylglutaryl-CoA. (S)-3-Hydroxy-3-methylglutaryl-CoA + CoA <=> Acetyl-CoA + H2O + Acetoacetyl-CoA (R01978, EC 2.3.3.10). Catalysed by hydroxymethylglutaryl-CoA synthase: mvaS (SA2981_2482).
(3) (S)-3-Hydroxy-3-methylglutaryl-CoA <=> (R)-Mevalonate. Reaction R02082. No gene is listed for this step.
(4) (R)-Mevalonate <=> (R)-5-Phosphomevalonate. ATP + (R)-Mevalonate <=> ADP + (R)-5-Phosphomevalonate (R02245, EC 2.7.1.36). Catalysed by mevalonate kinase: mvaK1 (SA2981_0567).
(5) (R)-5-Phosphomevalonate <=> (R)-5-Diphosphomevalonate. ATP + (R)-5-Phosphomevalonate <=> ADP + (R)-5-Diphosphomevalonate (R03245, EC 2.7.4.2). Catalysed by phosphomevalonate kinase: mvaK2 (SA2981_0569).
(6) (R)-5-Diphosphomevalonate <=> Isopentenyl diphosphate. ATP + (R)-5-Diphosphomevalonate <=> ADP + Orthophosphate + Isopentenyl diphosphate + CO2 (R01121, EC 4.1.1.33). Catalysed by diphosphomevalonate decarboxylase: mvaD (SA2981_0568).
(7) Isopentenyl diphosphate <=> Dimethylallyl diphosphate (R01123, EC 5.3.3.2). Catalysed by isopentenyl-diphosphate Delta-isomerase: fni (SA2981_2285).

## Reaction sequence 55 (genes listed for only part of it)
(1) L-Methionine <=> S-Adenosyl-L-methionine. Orthophosphate + Diphosphate + S-Adenosyl-L-methionine <=> ATP + L-Methionine + H2O (R00177, EC 2.5.1.6). Catalysed by S-adenosylmethionine synthetase: metK (SA2981_1745).
(2) S-Adenosyl-L-methionine <=> S-Adenosyl-L-homocysteine. Reaction R10404. No gene is listed for this step.
(3) S-Adenosyl-L-homocysteine <=> S-Ribosyl-L-homocysteine. S-Adenosyl-L-homocysteine + H2O <=> S-Ribosyl-L-homocysteine + Adenine (R00194, EC 3.2.2.9). Catalysed by adenosylhomocysteine nucleosidase: pfs (SA2981_1557).
(4) S-Ribosyl-L-homocysteine <=> L-Homocysteine. S-Ribosyl-L-homocysteine <=> (S)-4,5-Dihydroxypentane-2,3-dione + L-Homocysteine (R01291, EC 4.4.1.21). Catalysed by S-ribosylhomocysteine lyase: luxS (SA2981_2074).
(5) L-Homocysteine <=> L-Cystathionine. O-Acetyl-L-serine + L-Homocysteine <=> L-Cystathionine + Acetate (R10305, EC 2.5.1.134). Catalysed by cystathionine beta-synthase (O-acetyl-L-serine): cysM (SA2981_0435).
(6) L-Cystathionine <=> L-Cysteine. L-Cystathionine + H2O <=> L-Cysteine + Ammonia + 2-Oxobutanoate (R01001, EC 4.4.1.1). Catalysed by cystathionine gamma-lyase / homocysteine desulfhydrase: metB (SA2981_0436).

## Reaction sequence 56 (genes listed for only part of it)
(1) Oxaloacetate + Propanoyl-CoA <=> 2-Methylcitrate. 2-Methylcitrate + CoA <=> Propanoyl-CoA + Oxaloacetate + H2O (R00931, EC 2.3.3.5). Catalysed by 2-methylcitrate synthase: citZ.
(2) 2-Methylcitrate <=> 2-Methyl-trans-aconitate. Reaction R11263. No gene is listed for this step.
(3) 2-Methyl-trans-aconitate <=> (Z)-But-2-ene-1,2,3-tricarboxylate. Reaction R11264. No gene is listed for this step.
(4) (Z)-But-2-ene-1,2,3-tricarboxylate <=> (2S,3R)-3-Hydroxybutane-1,2,3-tricarboxylate. (2S,3R)-3-Hydroxybutane-1,2,3-tricarboxylate <=> (Z)-But-2-ene-1,2,3-tricarboxylate + H2O (R04425, EC 4.2.1.99). Catalysed by aconitate hydratase A / 2-methylisocitrate dehydratase: citB.
(5) (2S,3R)-3-Hydroxybutane-1,2,3-tricarboxylate <=> Succinate. Reaction R00409. No gene is listed for this step.
(6) Succinate <=> Fumarate. Reaction R02164 (sdhA, sdhB, sdhC), as in step 8 of reaction sequence 2.
(7) Fumarate <=> (S)-Malate. Reaction R01082 (citG), as in step 9 of reaction sequence 2.
(8) (S)-Malate <=> Oxaloacetate. Reaction R00361 (SA2981_2304, mqo2), as in step 10 of reaction sequence 2.

## Reaction sequence 57 (genes listed for only part of it)
(1) L-Glutamate <=> N-Acetyl-L-glutamate. Acetyl-CoA + L-Glutamate <=> CoA + N-Acetyl-L-glutamate (R00259, EC 2.3.1.1). Catalysed by glutamate N-acetyltransferase / amino-acid N-acetyltransferase: argJ (SA2981_0184).
(2) N-Acetyl-L-glutamate <=> N-Acetyl-L-glutamate 5-phosphate. ATP + N-Acetyl-L-glutamate <=> ADP + N-Acetyl-L-glutamate 5-phosphate (R02649, EC 2.7.2.8). Catalysed by acetylglutamate kinase: SA2981_0183.
(3) N-Acetyl-L-glutamate 5-phosphate <=> N-Acetyl-L-glutamate 5-semialdehyde. N-Acetyl-L-glutamate 5-semialdehyde + Orthophosphate + NADP+ <=> N-Acetyl-L-glutamate 5-phosphate + NADPH + H+ (R03443, EC 1.2.1.38). Catalysed by N-acetyl-gamma-glutamyl-phosphate reductase: argC (SA2981_0185).
(4) N-Acetyl-L-glutamate 5-semialdehyde <=> N-Acetylornithine. Reaction R02283. No gene is listed for this step.
(5) N-Acetylornithine <=> L-Ornithine. N-Acetylornithine + L-Glutamate <=> L-Ornithine + N-Acetyl-L-glutamate (R02282, EC 2.3.1.35). Catalysed by glutamate N-acetyltransferase / amino-acid N-acetyltransferase: argJ.

## Reaction sequence 58
(1) Chorismate <=> Prephenate (R01715, EC 5.4.99.5). Catalysed by chorismate mutase: SA2981_1601; 3-deoxy-7-phosphoheptulonate synthase / chorismate mutase: SA2981_1695.
(2) Prephenate <=> Phenylpyruvate. Prephenate <=> Phenylpyruvate + H2O + CO2 (R01373, EC 4.2.1.51). Catalysed by prephenate dehydratase: pheA (SA2981_1872).
(3) Phenylpyruvate <=> L-Phenylalanine. L-Phenylalanine + 2-Oxoglutarate <=> Phenylpyruvate + L-Glutamate (R00694, EC 2.6.1.9). Catalysed by histidinol-phosphate aminotransferase: SA2981_0701, SA2981_2617.

## Reaction sequence 59
(1) Chorismate <=> Prephenate. Reaction R01715 (SA2981_1601, SA2981_1695), as in step 1 of reaction sequence 58.
(2) Prephenate <=> 3-(4-Hydroxyphenyl)pyruvate. Prephenate + NAD+ <=> 3-(4-Hydroxyphenyl)pyruvate + CO2 + NADH + H+ (R01728, EC 1.3.1.12). Catalysed by prephenate dehydrogenase: tyrA (SA2981_1319).
(3) 3-(4-Hydroxyphenyl)pyruvate <=> L-Tyrosine. L-Tyrosine + 2-Oxoglutarate <=> 3-(4-Hydroxyphenyl)pyruvate + L-Glutamate (R00734, EC 2.6.1.9). Catalysed by histidinol-phosphate aminotransferase: SA2981_0701, SA2981_2617.

## Reaction sequence 60 (genes listed for only part of it)
(1) Pyruvate <=> (R)-2-Methylmalate. Reaction R07399. No gene is listed for this step.
(2) (R)-2-Methylmalate <=> 2-Methylmaleate. (R)-2-Methylmalate <=> 2-Methylmaleate + H2O (R03896, EC 4.2.1.35). Catalysed by 3-isopropylmalate/(R)-2-methylmalate dehydratase large subunit: leuC; 3-isopropylmalate/(R)-2-methylmalate dehydratase small subunit: leuD.
(3) 2-Methylmaleate <=> D-erythro-3-Methylmalate. 2-Methylmaleate + H2O <=> D-erythro-3-Methylmalate (R03898, EC 4.2.1.35). Catalysed by 3-isopropylmalate/(R)-2-methylmalate dehydratase large subunit: leuC; 3-isopropylmalate/(R)-2-methylmalate dehydratase small subunit: leuD.
(4) D-erythro-3-Methylmalate <=> 2-Oxobutanoate. 2-Oxobutanoate + CO2 + NADH + H+ <=> D-erythro-3-Methylmalate + NAD+ (R00994, EC 1.1.1.85). Catalysed by 3-isopropylmalate dehydrogenase: leuB.

## Reaction sequence 61
(1) Nitrate <=> Nitrite. Nitrite + Acceptor + H2O <=> Nitrate + Reduced acceptor (R00798, EC 1.7.99.-). Catalysed by nitrate reductase / nitrite oxidoreductase, alpha subunit: narG (SA2981_2334); nitrate reductase / nitrite oxidoreductase, beta subunit: narH (SA2981_2333); nitrate reductase gamma subunit: narI (SA2981_2331).
(2) Nitrite <=> Ammonia. Ammonia + 3 NAD+ + 2 H2O <=> Nitrite + 3 NADH + 3 H+ (R00787, EC 1.7.1.4). Catalysed by nitrite reductase [NAD(P)H] small subunit: nasE (SA2981_2336); nitrite reductase [NAD(P)H] large subunit: nasD (SA2981_2337). Alternatively: Ammonia + 3 NADP+ + 2 H2O <=> Nitrite + 3 NADPH + 3 H+ (R00789, EC 1.7.1.4). Catalysed by nitrite reductase [NAD(P)H] small subunit: nasE; nitrite reductase [NAD(P)H] large subunit: nasD.

## Reaction sequence 62
(1) Triacylglycerol <=> 1,2-Diacyl-sn-glycerol. Triacylglycerol + H2O <=> 1,2-Diacyl-sn-glycerol + Fatty acid (R02250, EC 3.1.1.3). Catalysed by triacylglycerol lipase: geh (SA2981_0319), lip (SA2981_2610).

This pathway is Metabolic pathways - Staphylococcus aureus 04-02981 (MRSA).
KEGG pathway suy01100
